A KEGG organism pathway
Organism: Colwellia sp. PAMC 20917 (Prokaryotes > Bacteria > other Gammaproteobacteria > Colwellia) (part 5 of 8)
Genes are placed on KEGG's reference pathway by orthology. The organism may not use every step.

## Reaction sequence 65
7) Quinolinate <=> Nicotinate D-ribonucleotide. Reaction R03348 (A3Q34_07270), as in step 3 of reaction sequence 32.
8) Nicotinate D-ribonucleotide <=> Deamino-NAD+. Reaction R03005 (A3Q34_15140), as in step 4 of reaction sequence 32.
9) Deamino-NAD+ <=> NAD+. Reaction R00189 (nadE), as in step 5 of reaction sequence 32.

## Reaction sequence 66
1) L-Glutamine <=> Carbamoyl phosphate. 2 ATP + L-Glutamine + HCO3- + H2O <=> 2 ADP + Orthophosphate + L-Glutamate + Carbamoyl phosphate (R00575, EC 6.3.5.5). Catalysed by carbamoyl-phosphate synthase large subunit: carB (A3Q34_17355); carbamoyl-phosphate synthase small subunit: A3Q34_17350.
2) Carbamoyl phosphate <=> N-Carbamoyl-L-aspartate. Carbamoyl phosphate + L-Aspartate <=> Orthophosphate + N-Carbamoyl-L-aspartate (R01397, EC 2.1.3.2). Catalysed by aspartate carbamoyltransferase catalytic subunit: A3Q34_11735.
3) N-Carbamoyl-L-aspartate <=> (S)-Dihydroorotate. (S)-Dihydroorotate + H2O <=> N-Carbamoyl-L-aspartate (R01993, EC 3.5.2.3). Catalysed by dihydroorotase: A3Q34_00510.
4) (S)-Dihydroorotate <=> Orotate. (S)-Dihydroorotate + Quinone <=> Orotate + Hydroquinone (R01868, EC 1.3.5.2). Catalysed by dihydroorotate dehydrogenase: A3Q34_17975.
5) Orotate + 5-Phospho-alpha-D-ribose 1-diphosphate <=> Orotidine 5'-phosphate. Orotidine 5'-phosphate + Diphosphate <=> Orotate + 5-Phospho-alpha-D-ribose 1-diphosphate (R01870, EC 2.4.2.10). Catalysed by orotate phosphoribosyltransferase: pyrE (A3Q34_11535).
6) Orotidine 5'-phosphate <=> UMP. Orotidine 5'-phosphate <=> UMP + CO2 (R00965, EC 4.1.1.23). Catalysed by orotidine-5'-phosphate decarboxylase: A3Q34_02020.

## Reaction sequence 67 (genes listed for only part of it)
1) L-Tryptophan <=> L-Formylkynurenine. Reaction R00678 (A3Q34_02670), as in step 1 of reaction sequence 65.
2) L-Formylkynurenine <=> L-Kynurenine. Reaction R01959. No gene is listed for this step.
3) L-Kynurenine <=> 3-Hydroxy-L-kynurenine. Reaction R01960 (A3Q34_02665), as in step 3 of reaction sequence 65.
4) 3-Hydroxy-L-kynurenine <=> 3-Hydroxyanthranilate. Reaction R02668 (A3Q34_02660), as in step 4 of reaction sequence 65.
5) 3-Hydroxyanthranilate <=> 2-Amino-3-carboxymuconate semialdehyde. Reaction R02665 (A3Q34_02645), as in step 5 of reaction sequence 65.
6) 2-Amino-3-carboxymuconate semialdehyde <=> 2-Aminomuconate semialdehyde. 2-Amino-3-carboxymuconate semialdehyde <=> 2-Aminomuconate semialdehyde + CO2 (R04323, EC 4.1.1.45). Catalysed by aminocarboxymuconate-semialdehyde decarboxylase: A3Q34_02650.
7) 2-Aminomuconate semialdehyde <=> 2-Aminomuconate. 2-Aminomuconate semialdehyde + NAD+ + H2O <=> 2-Aminomuconate + H+ + NADH (R03889, EC 1.2.1.32). Catalysed by aminomuconate-semialdehyde/2-hydroxymuconate-6-semialdehyde dehydrogenase: A3Q34_02635.

## Reaction sequence 68
1) L-Valine <=> 3-Methyl-2-oxobutanoic acid. Reaction R01214 (A3Q34_10865), as in step 5 of reaction sequence 6.
2) 3-Methyl-2-oxobutanoic acid <=> 2-Dehydropantoate. 5,10-Methylenetetrahydrofolate + 3-Methyl-2-oxobutanoic acid + H2O <=> Tetrahydrofolate + 2-Dehydropantoate (R01226, EC 2.1.2.11). Catalysed by 3-methyl-2-oxobutanoate hydroxymethyltransferase: panB (A3Q34_11675).
3) 2-Dehydropantoate <=> (R)-Pantoate. (R)-Pantoate + NADP+ <=> 2-Dehydropantoate + NADPH + H+ (R02472, EC 1.1.1.169). Catalysed by 2-dehydropantoate 2-reductase: A3Q34_13760.
4) New starting compound: L-Aspartate <=> beta-Alanine. L-Aspartate <=> beta-Alanine + CO2 (R00489, EC 4.1.1.11). Catalysed by aspartate 1-decarboxylase: A3Q34_11665.
5) (R)-Pantoate + beta-Alanine <=> Pantothenate. ATP + (R)-Pantoate + beta-Alanine <=> AMP + Diphosphate + Pantothenate (R02473, EC 6.3.2.1). Catalysed by pantoate--beta-alanine ligase: A3Q34_11670.

## Reaction sequence 69 (genes listed for only part of it)
1) UDP <=> dUDP. Reaction R02018 (A3Q34_02105, A3Q34_02110), as in step 7 of reaction sequence 18.
2) dUDP <=> dUTP. Reaction R02331 (A3Q34_07565), as in step 8 of reaction sequence 18.
3) dUTP <=> dUMP. Reaction R02100. No gene is listed for this step.
4) dUMP <=> dTMP. dUMP + 5,10-Methylenetetrahydrofolate <=> Dihydrofolate + dTMP (R02101, EC 2.1.1.45). Catalysed by thymidylate synthase: A3Q34_14415.
5) dTMP <=> dTDP. ATP + dTMP <=> ADP + dTDP (R02094, EC 2.7.4.9). Catalysed by dTMP kinase: A3Q34_17465.
6) dTDP <=> dTTP. ATP + dTDP <=> ADP + dTTP (R02093, EC 2.7.4.6). Catalysed by nucleoside-diphosphate kinase: A3Q34_07565.

## Reaction sequence 70 (genes listed for only part of it)
1) UDP-N-acetyl-alpha-D-glucosamine <=> UDP-2-acetamido-2,6-dideoxy-beta-L-arabino-hexos-4-ulose. UDP-N-acetyl-alpha-D-glucosamine <=> UDP-2-acetamido-2,6-dideoxy-beta-L-arabino-hexos-4-ulose + H2O (R09697, EC 4.2.1.115). Catalysed by UDP-N-acetylglucosamine 4,6-dehydratase: A3Q34_06230.
2) UDP-2-acetamido-2,6-dideoxy-beta-L-arabino-hexos-4-ulose <=> UDP-4-amino-4,6-dideoxy-N-acetyl-beta-L-idosamine. UDP-2-acetamido-2,6-dideoxy-beta-L-arabino-hexos-4-ulose + L-Glutamate <=> UDP-4-amino-4,6-dideoxy-N-acetyl-beta-L-idosamine + 2-Oxoglutarate (R12606, EC 2.6.1.-). Catalysed by UDP-4-amino-4,6-dideoxy-N-acetyl-beta-L-idosamine transaminase / UDP-N-acetylbacillosamine transaminase: A3Q34_06225.
3) UDP-4-amino-4,6-dideoxy-N-acetyl-beta-L-idosamine <=> UDP-2,4-diacetamido-2,4,6-trideoxy-beta-L-idose. Reaction R12561. No gene is listed for this step.
4) UDP-2,4-diacetamido-2,4,6-trideoxy-beta-L-idose <=> UDP-2,4-diacetamido-2,4,6-trideoxy-beta-L-gulose. Reaction R12563. No gene is listed for this step.
5) UDP-2,4-diacetamido-2,4,6-trideoxy-beta-L-gulose <=> 2,4-Diacetamido-2,4,6-trideoxy-beta-L-gulose. UDP-2,4-diacetamido-2,4,6-trideoxy-beta-L-gulose + H2O <=> 2,4-Diacetamido-2,4,6-trideoxy-beta-L-gulose + UDP (R12564, EC 3.6.1.-). Catalysed by UDP-2,4-diacetamido-2,4,6-trideoxy-beta-L-gulopyranose hydrolase / UDP-2-acetamido-4-(D-alanylamino)-2,4,6-trideoxy-alpha-D-mannopyranose hydrolase: A3Q34_06195.
6) 2,4-Diacetamido-2,4,6-trideoxy-beta-L-gulose <=> 5,7-Diacetamido-3,5,7,9-tetradeoxy-L-glycero-D-galacto-non-2-ulosonic acid. 2,4-Diacetamido-2,4,6-trideoxy-beta-L-gulose + Phosphoenolpyruvate + H2O <=> 5,7-Diacetamido-3,5,7,9-tetradeoxy-L-glycero-D-galacto-non-2-ulosonic acid + Orthophosphate (R12565, EC 2.5.1.-). Catalysed by 2,4-diacetamido-2,4,6-trideoxy-beta-L-gulose transferase: A3Q34_06205.
7) 5,7-Diacetamido-3,5,7,9-tetradeoxy-L-glycero-D-galacto-non-2-ulosonic acid <=> CMP-5,7-diacetamido-3,5,7,9-tetradeoxy-L-glycero-D-galacto-non-2-ulosonic acid. CTP + 5,7-Diacetamido-3,5,7,9-tetradeoxy-L-glycero-D-galacto-non-2-ulosonic acid <=> CMP-5,7-diacetamido-3,5,7,9-tetradeoxy-L-glycero-D-galacto-non-2-ulosonic acid + Diphosphate (R12568, EC 2.7.7.-). Catalysed by N,N'-diacetyl-8-epilegionaminate cytidylyltransferase: A3Q34_06185.

## Reaction sequence 71 (genes listed for only part of it)
1) L-Tyrosine <=> 3-(4-Hydroxyphenyl)pyruvate. L-Tyrosine + 2-Oxoglutarate <=> 3-(4-Hydroxyphenyl)pyruvate + L-Glutamate (R00734, EC 2.6.1.1, 2.6.1.9). Catalysed by aspartate aminotransferase: A3Q34_09910; histidinol-phosphate aminotransferase: A3Q34_15815.
2) 3-(4-Hydroxyphenyl)pyruvate <=> Homogentisate. 3-(4-Hydroxyphenyl)pyruvate + Oxygen <=> Homogentisate + CO2 (R02521, EC 1.13.11.27). Catalysed by 4-hydroxyphenylpyruvate dioxygenase: A3Q34_15175.
3) Homogentisate <=> 4-Maleylacetoacetate. Reaction R02519. No gene is listed for this step.
4) 4-Maleylacetoacetate <=> 4-Fumarylacetoacetate (R03181, EC 5.2.1.2). Catalysed by maleylacetoacetate isomerase: A3Q34_03550.
5) 4-Fumarylacetoacetate <=> Acetoacetate + Fumarate. Acetoacetate + Fumarate <=> 4-Fumarylacetoacetate + H2O (R01364, EC 3.7.1.2). Catalysed by fumarylacetoacetase: A3Q34_06380.

## Reaction sequence 72 (genes listed for only part of it)
1) Xanthine <=> Urate. Reaction R02103 (A3Q34_19165, A3Q34_19170), as in step 7 of reaction sequence 27.
2) Urate <=> 5-Hydroxyisourate. Reaction R02106 or R09514. No gene is listed for this step.
3) 5-Hydroxyisourate <=> 5-Hydroxy-2-oxo-4-ureido-2,5-dihydro-1H-imidazole-5-carboxylate. 5-Hydroxyisourate + H2O <=> 5-Hydroxy-2-oxo-4-ureido-2,5-dihydro-1H-imidazole-5-carboxylate (R06601, EC 3.5.2.17). Catalysed by 5-hydroxyisourate hydrolase: A3Q34_19185.
4) 5-Hydroxy-2-oxo-4-ureido-2,5-dihydro-1H-imidazole-5-carboxylate <=> (S)-Allantoin. 5-Hydroxy-2-oxo-4-ureido-2,5-dihydro-1H-imidazole-5-carboxylate <=> (S)-Allantoin + CO2 (R06604, EC 4.1.1.97). Catalysed by 2-oxo-4-hydroxy-4-carboxy-5-ureidoimidazoline decarboxylase: A3Q34_19180.
5) (S)-Allantoin <=> Allantoate. (S)-Allantoin + H2O <=> Allantoate (R02425, EC 3.5.2.5). Catalysed by allantoinase: A3Q34_01665.
6) Allantoate <=> Urea. Reaction R02422. No gene is listed for this step.

## Reaction sequence 73 (genes listed for only part of it)
1) L-Arginine <=> N2-Succinyl-L-arginine. Succinyl-CoA + L-Arginine <=> CoA + N2-Succinyl-L-arginine (R00832, EC 2.3.1.109). Catalysed by arginine N-succinyltransferase: A3Q34_12760.
2) N2-Succinyl-L-arginine <=> N2-Succinyl-L-ornithine. N2-Succinyl-L-arginine + 2 H2O <=> N2-Succinyl-L-ornithine + CO2 + 2 Ammonia (R04189, EC 3.5.3.23). Catalysed by succinylarginine dihydrolase: A3Q34_07035.
3) N2-Succinyl-L-ornithine <=> N-Succinyl-L-glutamate 5-semialdehyde. Reaction R04217. No gene is listed for this step.
4) N-Succinyl-L-glutamate 5-semialdehyde <=> N-Succinyl-L-glutamate. N-Succinyl-L-glutamate 5-semialdehyde + NAD+ + H2O <=> N-Succinyl-L-glutamate + NADH + H+ (R05049, EC 1.2.1.71). Catalysed by succinylglutamic semialdehyde dehydrogenase: astD (A3Q34_12755).
5) N-Succinyl-L-glutamate <=> L-Glutamate. N-Succinyl-L-glutamate + H2O <=> L-Glutamate + Succinate (R00411, EC 3.5.1.96). Catalysed by succinylglutamate desuccinylase: A3Q34_16105.

## Reaction sequence 74
1) Chorismate <=> Prephenate (R01715, EC 5.4.99.5). Catalysed by chorismate mutase / prephenate dehydratase: pheA (A3Q34_14165); chorismate mutase / prephenate dehydrogenase: tyrA (A3Q34_07090).
2) Prephenate <=> Phenylpyruvate. Prephenate <=> Phenylpyruvate + H2O + CO2 (R01373, EC 4.2.1.51). Catalysed by chorismate mutase / prephenate dehydratase: pheA.
3) Phenylpyruvate <=> L-Phenylalanine. L-Phenylalanine + 2-Oxoglutarate <=> Phenylpyruvate + L-Glutamate (R00694, EC 2.6.1.1, 2.6.1.9). Catalysed by aspartate aminotransferase: A3Q34_09910; histidinol-phosphate aminotransferase: A3Q34_15815.

## Reaction sequence 75 (genes listed for only part of it)
1) L-Arginine <=> Agmatine. L-Arginine <=> Agmatine + CO2 (R00566, EC 4.1.1.19). Catalysed by arginine decarboxylase: A3Q34_06855.
2) Agmatine <=> Putrescine. Agmatine + H2O <=> Putrescine + Urea (R01157, EC 3.5.3.11). Catalysed by agmatinase: A3Q34_06860, A3Q34_15505, A3Q34_17085.
3) New starting compound: S-Adenosyl-L-methionine <=> S-Adenosylmethioninamine. Reaction R00178. No gene is listed for this step.
4) S-Adenosylmethioninamine + Putrescine <=> Spermidine. S-Adenosylmethioninamine + Putrescine <=> 5'-Methylthioadenosine + Spermidine (R01920, EC 2.5.1.16). Catalysed by spermidine synthase: A3Q34_12100, A3Q34_14070, A3Q34_17095.

## Reaction sequence 76 (genes listed for only part of it)
1) Tetrahydrofolate <=> 5,10-Methylenetetrahydrofolate. Reaction R00945 (glyA), as in step 6 of reaction sequence 61.
2) 5,10-Methylenetetrahydrofolate <=> 5,10-Methenyltetrahydrofolate. 5,10-Methylenetetrahydrofolate + NADP+ <=> 5,10-Methenyltetrahydrofolate + NADPH (R01220, EC 1.5.1.5). Catalysed by methylenetetrahydrofolate dehydrogenase (NADP+) / methenyltetrahydrofolate cyclohydrolase: A3Q34_02995, A3Q34_03960.
3) 5,10-Methenyltetrahydrofolate <=> 10-Formyltetrahydrofolate. 5,10-Methenyltetrahydrofolate + H2O <=> 10-Formyltetrahydrofolate + H+ (R01655, EC 3.5.4.9). Catalysed by methylenetetrahydrofolate dehydrogenase (NADP+) / methenyltetrahydrofolate cyclohydrolase: A3Q34_02995, A3Q34_03960.
4) 10-Formyltetrahydrofolate <=> Tetrahydrofolate. Reaction R00943. No gene is listed for this step.

## Reaction sequence 77 (genes listed for only part of it)
1) Pyruvate <=> (R)-2-Methylmalate. Reaction R07399. No gene is listed for this step.
2) (R)-2-Methylmalate <=> 2-Methylmaleate. (R)-2-Methylmalate <=> 2-Methylmaleate + H2O (R03896, EC 4.2.1.35). Catalysed by 3-isopropylmalate/(R)-2-methylmalate dehydratase large subunit: A3Q34_06350; 3-isopropylmalate/(R)-2-methylmalate dehydratase small subunit: leuD.
3) 2-Methylmaleate <=> D-erythro-3-Methylmalate. 2-Methylmaleate + H2O <=> D-erythro-3-Methylmalate (R03898, EC 4.2.1.35). Catalysed by 3-isopropylmalate/(R)-2-methylmalate dehydratase large subunit: A3Q34_06350; 3-isopropylmalate/(R)-2-methylmalate dehydratase small subunit: leuD.
4) D-erythro-3-Methylmalate <=> 2-Oxobutanoate. 2-Oxobutanoate + CO2 + NADH + H+ <=> D-erythro-3-Methylmalate + NAD+ (R00994, EC 1.1.1.85). Catalysed by 3-isopropylmalate dehydrogenase: A3Q34_06345.

## Reaction sequence 78 (genes listed for only part of it)
1) 5-(2-Hydroxyethyl)-4-methylthiazole <=> 4-Methyl-5-(2-phosphooxyethyl)thiazole. Reaction R04448. No gene is listed for this step.
2) New starting compound: 4-Amino-5-hydroxymethyl-2-methylpyrimidine <=> 4-Amino-2-methyl-5-(phosphooxymethyl)pyrimidine. ATP + 4-Amino-5-hydroxymethyl-2-methylpyrimidine <=> ADP + 4-Amino-2-methyl-5-(phosphooxymethyl)pyrimidine (R03471, EC 2.7.1.49). Catalysed by hydroxymethylpyrimidine kinase / phosphomethylpyrimidine kinase / thiamine-phosphate diphosphorylase: A3Q34_11235.
3) 4-Amino-2-methyl-5-(phosphooxymethyl)pyrimidine <=> 4-Amino-5-hydroxymethyl-2-methylpyrimidine diphosphate. Reaction R04509 (A3Q34_11235), as in step 7 of reaction sequence 64.
4) 4-Amino-5-hydroxymethyl-2-methylpyrimidine diphosphate + 4-Methyl-5-(2-phosphooxyethyl)thiazole <=> Thiamin monophosphate. 4-Amino-5-hydroxymethyl-2-methylpyrimidine diphosphate + 4-Methyl-5-(2-phosphooxyethyl)thiazole <=> Diphosphate + Thiamin monophosphate (R03223, EC 2.5.1.3). Catalysed by hydroxymethylpyrimidine kinase / phosphomethylpyrimidine kinase / thiamine-phosphate diphosphorylase: A3Q34_11235.

## Reaction sequence 79 (genes listed for only part of it)
1) 3-Phospho-D-glycerate <=> 3-Phosphonooxypyruvate. 3-Phospho-D-glycerate + NAD+ <=> 3-Phosphonooxypyruvate + NADH + H+ (R01513, EC 1.1.1.95). Catalysed by D-3-phosphoglycerate dehydrogenase / 2-oxoglutarate reductase: A3Q34_06290.
2) 3-Phosphonooxypyruvate <=> O-Phospho-L-serine. O-Phospho-L-serine + 2-Oxoglutarate <=> 3-Phosphonooxypyruvate + L-Glutamate (R04173, EC 2.6.1.52). Catalysed by phosphoserine aminotransferase: A3Q34_02055.
3) O-Phospho-L-serine <=> L-Serine. Reaction R00582. No gene is listed for this step.

## Reaction sequence 80 (genes listed for only part of it)
1) Dimethylallyl diphosphate + Isopentenyl diphosphate <=> Geranyl diphosphate. Dimethylallyl diphosphate + Isopentenyl diphosphate <=> Diphosphate + Geranyl diphosphate (R01658, EC 2.5.1.1). Catalysed by farnesyl diphosphate synthase: A3Q34_13735.
2) Geranyl diphosphate + Isopentenyl diphosphate <=> trans,trans-Farnesyl diphosphate. Geranyl diphosphate + Isopentenyl diphosphate <=> Diphosphate + trans,trans-Farnesyl diphosphate (R02003, EC 2.5.1.10). Catalysed by farnesyl diphosphate synthase: A3Q34_13735.
3) trans,trans-Farnesyl diphosphate + Isopentenyl diphosphate <=> Geranylgeranyl diphosphate. Reaction R02061. No gene is listed for this step.

## Reaction sequence 81 (genes listed for only part of it)
1) Putrescine <=> N-Acetylputrescine. Reaction R01156. No gene is listed for this step.
2) N-Acetylputrescine <=> N4-Acetylaminobutanal. N-Acetylputrescine + H2O + Oxygen <=> N4-Acetylaminobutanal + Ammonia + Hydrogen peroxide (R04025, EC 1.4.3.4). Catalysed by monoamine oxidase: A3Q34_17045.
3) N4-Acetylaminobutanal <=> 4-Acetamidobutanoate. N4-Acetylaminobutanal + NAD+ + H2O <=> 4-Acetamidobutanoate + NADH + H+ (R05050, EC 1.2.1.3). Catalysed by aldehyde dehydrogenase (NAD+): A3Q34_02425, A3Q34_17635.
4) 4-Acetamidobutanoate <=> 4-Aminobutanoate. Reaction R01987. No gene is listed for this step.

## Reaction sequence 82 (genes listed for only part of it)
1) D-Galactose <=> alpha-D-Galactose (R10619, EC 5.1.3.3). Catalysed by aldose 1-epimerase: A3Q34_13150.
2) alpha-D-Galactose <=> alpha-D-Galactose 1-phosphate. Reaction R01092. No gene is listed for this step.
3) alpha-D-Galactose 1-phosphate + UDP-glucose <=> UDP-alpha-D-galactose + D-Glucose 1-phosphate. Reaction R00955. No gene is listed for this step.
4) UDP-alpha-D-galactose <=> UDP-glucose. UDP-glucose <=> UDP-alpha-D-galactose (R00291, EC 5.1.3.2). Catalysed by UDP-glucose 4-epimerase: A3Q34_14315.

## Reaction sequence 83 (genes listed for only part of it)
1) Sedoheptulose 7-phosphate <=> D-glycero-alpha-D-manno-Heptose 7-phosphate (R09769, EC 5.3.1.28). Catalysed by D-sedoheptulose 7-phosphate isomerase: A3Q34_13275.
2) D-glycero-alpha-D-manno-Heptose 7-phosphate <=> D-glycero-alpha-D-manno-Heptose 1,7-bisphosphate. Reaction R09770. No gene is listed for this step.
3) D-glycero-alpha-D-manno-Heptose 1,7-bisphosphate <=> D-glycero-alpha-D-manno-Heptose 1-phosphate. D-glycero-alpha-D-manno-Heptose 1,7-bisphosphate + H2O <=> D-glycero-alpha-D-manno-Heptose 1-phosphate + Orthophosphate (R09771, EC 3.1.3.83). Catalysed by D-glycero-D-manno-heptose 1,7-bisphosphate phosphatase: A3Q34_16655.
4) D-glycero-alpha-D-manno-Heptose 1-phosphate <=> GDP-D-glycero-alpha-D-manno-heptose. Reaction R09772. No gene is listed for this step.

## Reaction sequence 84 (genes listed for only part of it)
1) S,S-Dimethyl-beta-propiothetin <=> 3-(Methylthio)propanoate. Reaction R10333. No gene is listed for this step.
2) 3-(Methylthio)propanoate <=> 3-(Methylthio)propanoyl-CoA. ATP + 3-(Methylthio)propanoate + CoA <=> AMP + Diphosphate + 3-(Methylthio)propanoyl-CoA (R10820, EC 6.2.1.44). Catalysed by 3-(methylthio)propionyl---CoA ligase: A3Q34_10275.
3) 3-(Methylthio)propanoyl-CoA <=> 3-(Methylthio)acryloyl-CoA. 3-(Methylthio)propanoyl-CoA + Acceptor <=> 3-(Methylthio)acryloyl-CoA + Reduced acceptor (R11130, EC 1.3.99.41). Catalysed by 3-(methylsulfanyl)propanoyl-CoA dehydrogenase: A3Q34_02560, A3Q34_13075, A3Q34_19715.
4) 3-(Methylthio)acryloyl-CoA <=> Methanethiol + Acetaldehyde. Reaction R10936. No gene is listed for this step.

## Further reactions
* 3-Hydroxypropionyl-CoA <=> Propenoyl-CoA. 3-Hydroxypropionyl-CoA <=> Propenoyl-CoA + H2O (R03045, EC 4.2.1.17). Catalysed by 3-hydroxyacyl-CoA dehydrogenase / enoyl-CoA hydratase / 3-hydroxybutyryl-CoA epimerase: fadJ; 3-hydroxyacyl-CoA dehydrogenase / enoyl-CoA hydratase / 3-hydroxybutyryl-CoA epimerase / enoyl-CoA isomerase: fadB.
* Propenoyl-CoA <=> Propanoyl-CoA. Propanoyl-CoA + NADP+ <=> Propenoyl-CoA + NADPH + H+ (R00919, EC 1.3.1.-). Catalysed by acrylyl-CoA reductase (NADPH): A3Q34_03380, A3Q34_16640.
* 2-Hydroxymuconate semialdehyde <=> 2-Hydroxymuconate. 2-Hydroxymuconate semialdehyde + NAD+ + H2O <=> 2-Hydroxymuconate + NADH + H+ (R02762, EC 1.2.1.85). Catalysed by aminomuconate-semialdehyde/2-hydroxymuconate-6-semialdehyde dehydrogenase: A3Q34_02635.
* 2-Hydroxy-5-methyl-cis,cis-muconic semialdehyde <=> 2-Hydroxy-5-methyl-cis,cis-muconate. 2-Hydroxy-5-methyl-cis,cis-muconic semialdehyde + NAD+ + H2O <=> 2-Hydroxy-5-methyl-cis,cis-muconate + NADH + H+ (R05353, EC 1.2.1.85). Catalysed by aminomuconate-semialdehyde/2-hydroxymuconate-6-semialdehyde dehydrogenase: A3Q34_02635.
* 3-Oxo-OPC8-CoA <=> OPC6-CoA. OPC6-CoA + Acetyl-CoA <=> CoA + 3-Oxo-OPC8-CoA (R07891, EC 2.3.1.16). Catalysed by acetyl-CoA acyltransferase: fadA, A3Q34_14945, A3Q34_19640.
* 3-Oxo-OPC6-CoA <=> OPC4-CoA. OPC4-CoA + Acetyl-CoA <=> CoA + 3-Oxo-OPC6-CoA (R07895, EC 2.3.1.16). Catalysed by acetyl-CoA acyltransferase: fadA, A3Q34_14945, A3Q34_19640.
* 3-Oxo-OPC4-CoA <=> (+)-7-Isojasmonic acid CoA. (+)-7-Isojasmonic acid CoA + Acetyl-CoA <=> CoA + 3-Oxo-OPC4-CoA (R07899, EC 2.3.1.16). Catalysed by acetyl-CoA acyltransferase: fadA, A3Q34_14945, A3Q34_19640.
* Pyruvate <=> Phosphoenolpyruvate. ATP + Pyruvate + H2O <=> AMP + Phosphoenolpyruvate + Orthophosphate (R00199, EC 2.7.9.2). Catalysed by pyruvate, water dikinase: A3Q34_00910.
* 2-Oxoglutarate <=> L-Glutamate. L-Glutamate + NADP+ + H2O <=> 2-Oxoglutarate + Ammonia + NADPH + H+ (R00248, EC 1.4.1.13). Catalysed by glutamate synthase (NADPH) large chain: gltB (A3Q34_11585); glutamate synthase (NADPH) small chain: A3Q34_11580.
* L-Methionine <=> S-Adenosyl-L-methionine. Orthophosphate + Diphosphate + S-Adenosyl-L-methionine <=> ATP + L-Methionine + H2O (R00177, EC 2.5.1.6). Catalysed by S-adenosylmethionine synthetase: A3Q34_04395.
* 5'-Methylthioadenosine <=> 5-Methylthio-D-ribose. 5'-Methylthioadenosine + H2O <=> Adenine + 5-Methylthio-D-ribose (R01401, EC 3.2.2.9). Catalysed by adenosylhomocysteine nucleosidase: A3Q34_12250.
* 5'-Methylthioadenosine <=> S-Methyl-5-thio-D-ribose 1-phosphate. 5'-Methylthioadenosine + Orthophosphate <=> Adenine + S-Methyl-5-thio-D-ribose 1-phosphate (R01402, EC 2.4.2.28). Catalysed by purine-nucleoside/S-methyl-5'-thioadenosine phosphorylase / adenosine deaminase: A3Q34_05635.
* trans-Anhydromevalonate 5-phosphate <=> Isopentenyl phosphate. trans-Anhydromevalonate 5-phosphate <=> Isopentenyl phosphate + CO2 (R12895, EC 4.1.1.126). Catalysed by flavin prenyltransferase: A3Q34_12795.
* Glutaryl-CoA <=> Crotonoyl-CoA. Glutaryl-CoA + Electron-transferring flavoprotein <=> Crotonoyl-CoA + Reduced electron-transferring flavoprotein + CO2 (R02488, EC 1.3.8.6). Catalysed by glutaryl-CoA dehydrogenase: A3Q34_12165, A3Q34_17630, A3Q34_19115.
* (R)-2-Hydroxyglutarate <=> 2-Oxoglutarate (R13036, EC 1.1.-.-). Catalysed by (R)-2-hydroxyglutarate dehydrogenase: A3Q34_00905.
* Uridine <=> alpha-D-Ribose 1-phosphate. Uridine + Orthophosphate <=> Uracil + alpha-D-Ribose 1-phosphate (R01876, EC 2.4.2.2). Catalysed by purine/pyrimidine-nucleoside phosphorylase: A3Q34_10835.
* 1,4-Dihydroxy-2-naphthoate + all-trans-Polyprenyl diphosphate <=> Demethylmenaquinol. all-trans-Polyprenyl diphosphate + 1,4-Dihydroxy-2-naphthoate <=> Demethylmenaquinol + Diphosphate + CO2 (R10757, EC 2.5.1.74). Catalysed by 1,4-dihydroxy-2-naphthoate polyprenyltransferase: A3Q34_01920, A3Q34_05270.
* Demethylmenaquinol <=> Menaquinol. Demethylmenaquinol + S-Adenosyl-L-methionine <=> Menaquinol + S-Adenosyl-L-homocysteine (R09736, EC 2.1.1.163). Catalysed by demethylmenaquinone methyltransferase / 2-methoxy-6-polyprenyl-1,4-benzoquinol methylase: ubiE.
* UDP-glucose <=> UDP-glucuronate. UDP-glucose + H2O + 2 NAD+ <=> UDP-glucuronate + 2 NADH + 2 H+ (R00286, EC 1.1.1.22). Catalysed by UDPglucose 6-dehydrogenase: A3Q34_09425.
* 5-Carboxy-2-pentenoyl-CoA <=> (3S)-3-Hydroxyadipyl-CoA. 5-Carboxy-2-pentenoyl-CoA + H2O <=> (3S)-3-Hydroxyadipyl-CoA (R06942, EC 4.2.1.17). Catalysed by 3-hydroxyacyl-CoA dehydrogenase / enoyl-CoA hydratase / 3-hydroxybutyryl-CoA epimerase: fadJ; 3-hydroxyacyl-CoA dehydrogenase / enoyl-CoA hydratase / 3-hydroxybutyryl-CoA epimerase / enoyl-CoA isomerase: fadB.
* (3S)-3-Hydroxyadipyl-CoA <=> 3-Oxoadipyl-CoA. (3S)-3-Hydroxyadipyl-CoA + NAD+ <=> 3-Oxoadipyl-CoA + NADH + H+ (R06941, EC 1.1.1.35). Catalysed by 3-hydroxyacyl-CoA dehydrogenase / enoyl-CoA hydratase / 3-hydroxybutyryl-CoA epimerase: fadJ; 3-hydroxyacyl-CoA dehydrogenase / enoyl-CoA hydratase / 3-hydroxybutyryl-CoA epimerase / enoyl-CoA isomerase: fadB.
* 3-Oxoadipyl-CoA <=> Succinyl-CoA. Succinyl-CoA + Acetyl-CoA <=> CoA + 3-Oxoadipyl-CoA (R00829, EC 2.3.1.16). Catalysed by acetyl-CoA acyltransferase: fadA, A3Q34_14945, A3Q34_19640.
* Coproporphyrin III <=> Fe-coproporphyrin III. Fe-coproporphyrin III + 2 H+ <=> Coproporphyrin III + Fe2+ (R11329, EC 4.99.1.9). Catalysed by protoporphyrin/coproporphyrin ferrochelatase: hemH.
* Oxaloacetate <=> L-Aspartate. L-Aspartate + 2-Oxoglutarate <=> Oxaloacetate + L-Glutamate (R00355, EC 2.6.1.1). Catalysed by aspartate aminotransferase: A3Q34_09910.
* Pyruvate <=> L-Alanine. L-Alanine + 2-Oxoglutarate <=> Pyruvate + L-Glutamate (R00258, EC 2.6.1.2). Catalysed by alanine-synthesizing transaminase: A3Q34_02935.
* N-Acetyl-L-citrulline <=> L-Citrulline. N-Acetyl-L-citrulline + H2O <=> Acetate + L-Citrulline (R09107, EC 3.5.1.16). Catalysed by acetylornithine deacetylase: A3Q34_12305.
* Anthraniloyl-CoA <=> 2-Methylquinolin-4-ol. Anthraniloyl-CoA + 2 Malonyl-CoA <=> 2-Methylquinolin-4-ol + 3 CO2 + 3 CoA (R12049, EC 2.3.1.-). Catalysed by acyl carrier protein: A3Q34_17445.
* Indoleglycerol phosphate <=> Indole. Indoleglycerol phosphate <=> Indole + D-Glyceraldehyde 3-phosphate (R02340, EC 4.2.1.20). Catalysed by tryptophan synthase alpha chain: A3Q34_03070; tryptophan synthase beta chain: A3Q34_03065.
* Acetate <=> Acetyl-CoA. ATP + Acetate + CoA <=> AMP + Diphosphate + Acetyl-CoA (R00235, EC 6.2.1.1). Catalysed by acetyl-CoA synthetase: A3Q34_07100.
* 2-Dehydro-3-deoxy-D-gluconate <=> 2-Dehydro-3-deoxy-6-phospho-D-gluconate. ATP + 2-Dehydro-3-deoxy-D-gluconate <=> ADP + 2-Dehydro-3-deoxy-6-phospho-D-gluconate (R01541, EC 2.7.1.45). Catalysed by 2-dehydro-3-deoxygluconokinase: A3Q34_10535.
* Thiamin monophosphate <=> Thiamine. Thiamin monophosphate + H2O <=> Thiamine + Orthophosphate (R02135, EC 3.1.3.1, 3.1.3.100). Catalysed by alkaline phosphatase: A3Q34_00390, A3Q34_19275; ribosome biogenesis GTPase / thiamine phosphate phosphatase: A3Q34_09300.
* UDP-N-acetyl-alpha-D-glucosamine <=> UDP-2-acetamido-4-dehydro-2,6-dideoxyglucose. UDP-N-acetyl-alpha-D-glucosamine <=> UDP-2-acetamido-4-dehydro-2,6-dideoxyglucose + H2O (R10266, EC 4.2.1.135). Catalysed by UDP-N-acetylglucosamine 4,6-dehydratase: A3Q34_06125; UDP-N-acetylglucosamine 4,6-dehydratase: A3Q34_06230.
* UDP-2-acetamido-4-dehydro-2,6-dideoxyglucose <=> UDP-2-acetamido-4-amino-2,4,6-trideoxy-alpha-D-glucose. UDP-2-acetamido-4-amino-2,4,6-trideoxy-alpha-D-glucose + 2-Oxoglutarate <=> UDP-2-acetamido-4-dehydro-2,6-dideoxyglucose + L-Glutamate (R04529, EC 2.6.1.34). Catalysed by UDP-4-amino-4,6-dideoxy-N-acetyl-beta-L-idosamine transaminase / UDP-N-acetylbacillosamine transaminase: A3Q34_06225.
* UDP-2-acetamido-4-(D-alanylamino)-2,4,6-trideoxy-alpha-D-mannopyranose <=> 2-Acetamido-4-(D-alanylamino)-2,4,6-trideoxy-D-mannopyranose. UDP-2-acetamido-4-(D-alanylamino)-2,4,6-trideoxy-alpha-D-mannopyranose + H2O <=> 2-Acetamido-4-(D-alanylamino)-2,4,6-trideoxy-D-mannopyranose + UDP (R12559, EC 3.6.1.-). Catalysed by UDP-2,4-diacetamido-2,4,6-trideoxy-beta-L-gulopyranose hydrolase / UDP-2-acetamido-4-(D-alanylamino)-2,4,6-trideoxy-alpha-D-mannopyranose hydrolase: A3Q34_06195.
* 2-trans,6-trans-Farnesal <=> Farnesoic acid. 2-trans,6-trans-Farnesal + NAD+ + H2O <=> Farnesoic acid + NADH + H+ (R08146, EC 1.2.1.3). Catalysed by aldehyde dehydrogenase (NAD+): A3Q34_02425, A3Q34_17635.
* Amylose <=> Starch (R02110, EC 2.4.1.18). Catalysed by 1,4-alpha-glucan branching enzyme: A3Q34_19380.
* Starch <=> Maltodextrin. Starch + n H2O <=> (n+1) Maltodextrin (R11261, EC 3.2.1.68). Catalysed by isoamylase: A3Q34_19375.
* L-Threonine <=> 2-Oxobutanoate. L-Threonine <=> 2-Oxobutanoate + Ammonia (R00996, EC 4.3.1.19). Catalysed by threonine dehydratase: A3Q34_10875.
* (Gal)1 (GlcNAc)2 (S)1 <=> (Gal)1 (GlcNAc)1 (S)1. G13074 + H2O <=> G01391 + N-Acetyl-D-glucosamine (R07809, EC 3.2.1.52). Catalysed by hexosaminidase: A3Q34_13485.
* (Gal)1 (GlcNAc)2 (S)2 <=> (Gal)1 (GlcNAc)1 (S)1. G13073 + H2O <=> G01391 + N-Acetyl-D-glucosamine 6-sulfate (R07810, EC 3.2.1.52). Catalysed by hexosaminidase: A3Q34_13485.
* S-Adenosyl-L-homocysteine <=> S-Ribosyl-L-homocysteine. S-Adenosyl-L-homocysteine + H2O <=> S-Ribosyl-L-homocysteine + Adenine (R00194, EC 3.2.2.9). Catalysed by adenosylhomocysteine nucleosidase: A3Q34_12250.
* L-Tryptophan <=> 7-Chloro-L-tryptophan. L-Tryptophan + FADH2 + Cl- + Oxygen + H+ <=> 7-Chloro-L-tryptophan + FAD + 2 H2O (R09570, EC 1.14.19.9). Catalysed by tryptophan 7-halogenase: A3Q34_13470, A3Q34_13475.
* 7,8-Dihydroneopterin 3'-triphosphate <=> 6-Pyruvoyltetrahydropterin. 7,8-Dihydroneopterin 3'-triphosphate <=> 6-Pyruvoyltetrahydropterin + Triphosphate (R04286, EC 4.2.3.12). Catalysed by 6-pyruvoyltetrahydropterin/6-carboxytetrahydropterin synthase: A3Q34_04780.
* Ammonia <=> L-Glutamine. ATP + L-Glutamate + Ammonia <=> ADP + Orthophosphate + L-Glutamine (R00253, EC 6.3.1.2). Catalysed by glutamine synthetase: glnA (A3Q34_08840).
* (2R)-3-Sulfolactate <=> 3-Sulfopyruvate. (2R)-3-Sulfolactate + NAD+ <=> 3-Sulfopyruvate + NADH + H+ (R07136, EC 1.1.1.37). Catalysed by malate dehydrogenase: A3Q34_12960.
* Sedoheptulose 7-phosphate <=> D-glycero-beta-D-manno-Heptose 7-phosphate (R05645, EC 5.3.1.28). Catalysed by D-sedoheptulose 7-phosphate isomerase: A3Q34_13275.
* D-glycero-beta-D-manno-Heptose 1,7-bisphosphate <=> D-glycero-beta-D-manno-Heptose 1-phosphate. D-glycero-beta-D-manno-Heptose 1,7-bisphosphate + H2O <=> D-glycero-beta-D-manno-Heptose 1-phosphate + Orthophosphate (R05647, EC 3.1.3.82). Catalysed by D-glycero-D-manno-heptose 1,7-bisphosphate phosphatase: A3Q34_16655.
* O-Phospho-L-homoserine <=> L-Threonine. O-Phospho-L-homoserine + H2O <=> L-Threonine + Orthophosphate (R01466, EC 4.2.3.1). Catalysed by threonine synthase: A3Q34_07735.
* Reduced FMN <=> FMN. Reduced FMN + NAD+ <=> FMN + NADH + H+ (R05705, EC 1.5.1.41). Catalysed by NAD(P)H-flavin reductase: fre (A3Q34_10685).

This pathway is Metabolic pathways - Colwellia sp. PAMC 20917.
KEGG pathway coz01100
